LF_bin_7_pep (JianfengLiu1/Biohydrogen_GEMs_iMeta): genome-scale metabolic model of an organism or community that the file does not name
File LF_bin_7_pep.xml in the GitHub repository JianfengLiu1/Biohydrogen_GEMs_iMeta.

The model has 924 reactions, 681 metabolites and 287 genes. Metabolites by compartment: cytosol 490, extracellular space 96, periplasm 95.
The model file names no subsystems; reactions are grouped by the subsystem or pathway that their identifiers have in BiGG, VMH, KEGG or MetaCyc, so a group may be only a fragment of its pathway.

Subsystems (reactions, genes):
- Reactions with no subsystem: 98, 3
- Nucleotide Salvage Pathway: 91, 36
- Glycerophospholipid metabolism: 67, 7
- Transport, Inner Membrane: 59, 8
- Transport: 56, 27
- Cofactor and Prosthetic Group Biosynthesis: 52, 40
- Cell Envelope Biosynthesis: 42, 17
- Alternate Carbon Metabolism: 39, 20
- Nucleotide Metabolism: 27, 8
- Purine and Pyrimidine Biosynthesis: 23, 22
- Transport, extracellular: 18, 8
- Transport, Outer Membrane Porin: 17, 0
- Murein Recycling: 15, 3
- Glycolysis / Gluconeogenesis: 14, 16
- Murein Biosynthesis: 12, 8
- Methionine Metabolism: 12, 6
- Folate Metabolism: 12, 12
- Membrane Lipid Metabolism: 11, 4
- Inorganic Ion Transport and Metabolism: 10, 8
- Amino Acid Metabolism: 9, 2
- Cofactor and Prosthetic Group Metabolism: 9, 9
- Butanoate metabolism: 8, 8
- Arginine and proline metabolism: 8, 5
- Pyruvate metabolism: 7, 8
- Exchange and demand reactions: 7, 0
- Glycine and Serine Metabolism: 7, 8
- Purine metabolism: 6, 4
- Tyrosine, Tryptophan, and Phenylalanine Metabolism: 6, 4
- Pentose phosphate pathway: 6, 5
- Metabolite Repair: 6, 1
- Fructose and mannose metabolism: 5, 3
- Fatty Acid Metabolism: 5, 0
- Valine, leucine and isoleucine degradation: 5, 3
- Histidine metabolism: 5, 5
- Stickland Reaction: 5, 2
- Transport, Outer Membrane: 4, 2
- Lipids: 4, 5
- Fatty Acid Degradation: 4, 1
- Cysteine Metabolism: 4, 7
- Alanine and Aspartate Metabolism: 4, 5
- Lipid Metabolism: 4, 1
- Threonine and Lysine Metabolism: 4, 4
- Secondary transporters: 4, 3
- Nitrogen metabolism: 4, 3
- Pyrimidine metabolism: 4, 4
- Transport, solvent extrusion: 4, 3
- Fatty acid synthesis: 4, 4
- Glutamate metabolism: 4, 2
- Anaplerotic Reactions: 4, 4
- Oxidative Phosphorylation: 4, 3
- NAD Metabolism: 4, 2
- Transport of unknown mechanism: 3, 0
- Nucleotides and nucleic acids: 3, 3
- Citric Acid Cycle: 3, 4
- Galactose metabolism: 3, 1
- Folate biosynthesis: 3, 1
- Terpenoid backbone biosynthesis: 3, 2
- Central Metabolism: 3, 3
- Valine, leucine, and isoleucine metabolism: 3, 2
- Nucleotides: 2, 1
- Nicotinate and nicotinamide metabolism: 2, 1
- Aromatic Compound degradation: 2, 0
- Riboflavin metabolism: 2, 2
- Glycine, serine and threonine metabolism: 2, 3
- Sulfur metabolism: 2, 0
- ATP-driven transport: 2, 5
- Biomass and maintenance functions: 2, 2
- Purine metabolism (De novo): 2, 2
- Selenoamino acid metabolism: 2, 1
- Thiamine metabolism: 2, 1
- Alternate Carbon: 1, 1
- Pantothenate and CoA biosynthesis: 1, 1
- Aromatic Compounds Degradation, B Ketoadipate pathway: 1, 0
- Benzoate degradation: 1, 1
- Aminosugars metabolism: 1, 0
- Alternate Carbon, Butanediol Metabolism: 1, 1
- IMP Biosynthesis: 1, 1
- Ubiquinone Biosynthesis: 1, 0
- Cofactor and Prosthetic Group Biosynthesis, Pantothenate and CoA Biosynthesis: 1, 1
- Lysine degradation: 1, 2
- Alternate Carbon and Nitrogen source, D Amino acids Metabolism: 1, 0
- Energy Metabolism: 1, 2
- Iron uptake and metabolism: 1, 0
- Cholesterol metabolism: 1, 1
- One carbon pool by folate: 1, 2
- Teichoic acid biosynthesis: 1, 0
- Polyprenyl Metabolism: 1, 0
- Amino acids and related molecules: 1, 1
- Fatty acid elongation: 1, 3
- Starch and sucrose metabolism: 1, 1
- Oxidoreduction of electron transfer metabolites: 1, 3
- Ubiquinone and other terpenoid-quinone biosynthesis: 1, 0
- TCA cycle: 1, 1
- Propanoate metabolism: 1, 1
- Vitamins and Cofactor Biosynthesis: 1, 1
- CoA Biosynthesis: 1, 1
- Translation: 1, 0
- Phenylalanine, tyrosine and tryptophan biosynthesis: 1, 0
- Alanine, aspartate and glutamate metabolism: 1, 0
- Sulfur Cysteine and methionine metabolism: 1, 0
- Tryptophan metabolism: 1, 1
- Aminosugar metabolism: 1, 1
- Cell Wall/Membrane/Envelope Metabolism: 1, 1
- Amino sugar and nucleotide sugar metabolism: 1, 1
- Channel-type facilitator: 1, 2

Biomass reaction Biomass reaction: 0.000223 10-Formyltetrahydrofolate + 0.513689 L-Alanine + 0.000223 S-Adenosyl-L-methionine + 0.295792 L-Arginine + 0.241055 L-Asparagine + 0.241055 L-Aspartate + 54.1248 ATP + 0.005205 Calcium + 0.005205 Chloride + 0.000576 Coenzyme A + 0.0001 Co2+ + 0.133508 CTP + 0.000709 Copper + 0.09158 L-Cysteine + 0.026166 DATP + 0.027017 DCTP + 0.027017 DGTP + 0.026166 DTTP + 0.000223 Flavin adenine dinucleotide oxidized + 0.006715 Fe2+ + 0.007808 Iron (Fe3+) + 0.26316 L-Glutamine + 0.26316 L-Glutamate + 0.612638 Glycine + 0.215096 GTP + 48.6015 H2O + 0.094738 L-Histidine + 0.290529 L-Isoleucine + 0.195193 Potassium + 0.450531 L-Leucine + 0.343161 L-Lysine + 0.153686 L-Methionine + 0.008675 Magnesium + 0.000223 5,10-Methylenetetrahydrofolate + 0.000691 Manganese + 0.0001 Menaquinol 8 + 0.001831 Nicotinamide adenine dinucleotide + 0.000447 Nicotinamide adenine dinucleotide phosphate + 0.185265 L-Phenylalanine + 0.221055 L-Proline + 0.000223 Pyridoxal 5'-phosphate + 0.000223 Riboflavin C17H20N4O6 + 0.215792 L-Serine + 0.004338 Sulfate + 0.000223 5,6,7,8-Tetrahydrofolate + 0.000223 Thiamine diphosphate + 0.253687 L-Threonine + 0.056843 L-Tryptophan + 0.137896 L-Tyrosine + 0.1 Undecaprenyl-diphospho-N-acetylmuramoyl-(N-acetylglucosamine)-L-ala-D-glu-meso-2,6-diaminopimeloyl-D-ala-D-ala + 0.144104 UTP + 0.423162 L-Valine + 0.000341 Zinc => 53.95 ADP + 53.95 H+ + 53.9457 Phosphate + 0.773903 Diphosphate